A KEGG organism pathway
Organism: Lactuca sativa (garden lettuce) (Eukaryotes > Plants > Eudicots > Daisy family) (part 7 of 15)
Derived from the reference map by orthology, which does not show that the pathway is active here.

[Reaction sequence 94 (genes listed for only part of it)]
(5) UDP-2,3-bis(3-hydroxytetradecanoyl)glucosamine + Lipid X <=> Lipid A disaccharide. UDP-2,3-bis(3-hydroxytetradecanoyl)glucosamine + Lipid X <=> UDP + Lipid A disaccharide (R04606, EC 2.4.1.182). Catalysed by lipid-A-disaccharide synthase: LPXB (111904969).
(6) Lipid A disaccharide <=> 2,3,2'3'-Tetrakis(3-hydroxytetradecanoyl)-D-glucosaminyl-1,6-beta-D-glucosamine 1,4'-bisphosphate. ATP + Lipid A disaccharide <=> ADP + 2,3,2'3'-Tetrakis(3-hydroxytetradecanoyl)-D-glucosaminyl-1,6-beta-D-glucosamine 1,4'-bisphosphate (R04657, EC 2.7.1.130). Catalysed by tetraacyldisaccharide 4'-kinase: LPXK (111912762).
(7) 2,3,2'3'-Tetrakis(3-hydroxytetradecanoyl)-D-glucosaminyl-1,6-beta-D-glucosamine 1,4'-bisphosphate <=> 3-Deoxy-D-manno-octulosonyl-lipid IV(A). 2,3,2'3'-Tetrakis(3-hydroxytetradecanoyl)-D-glucosaminyl-1,6-beta-D-glucosamine 1,4'-bisphosphate + CMP-3-deoxy-D-manno-octulosonate <=> 3-Deoxy-D-manno-octulosonyl-lipid IV(A) + CMP (R04658, EC 2.4.99.12). Catalysed by 3-deoxy-D-manno-octulosonic-acid transferase: KDTA (111906562).
(8) 3-Deoxy-D-manno-octulosonyl-lipid IV(A) <=> KDO2-lipid IVA. 3-Deoxy-D-manno-octulosonyl-lipid IV(A) + CMP-3-deoxy-D-manno-octulosonate <=> KDO2-lipid IVA + CMP (R05074, EC 2.4.99.13). Catalysed by 3-deoxy-D-manno-octulosonic-acid transferase: KDTA.
(9) KDO2-lipid IVA <=> Lauroyl-KDO2-lipid IV(A). Reaction R05146. No gene is listed for this step.
(10) Lauroyl-KDO2-lipid IV(A) <=> KDO2-lipid A. Reaction R05075. No gene is listed for this step.

[Reaction sequence 95 (genes listed for only part of it)]
(1) L-Glutamyl-tRNA(Glu) <=> (S)-4-Amino-5-oxopentanoate. Reaction R04109 (LOC111877439, LOC111892988, LOC111913285), as in step 2 of reaction sequence 19.
(2) (S)-4-Amino-5-oxopentanoate <=> 5-Aminolevulinate. Reaction R02272 (111920177), as in step 3 of reaction sequence 19.
(3) 5-Aminolevulinate <=> Porphobilinogen. Reaction R00036 (HEMB1), as in step 4 of reaction sequence 19.
(4) Porphobilinogen <=> Hydroxymethylbilane. Reaction R00084 (HEMC), as in step 5 of reaction sequence 19.
(5) Hydroxymethylbilane <=> Uroporphyrinogen III. Reaction R03165 (LOC111876215, LOC111885879), as in step 6 of reaction sequence 19.
(6) Uroporphyrinogen III <=> Precorrin 2. 2 S-Adenosyl-L-methionine + Uroporphyrinogen III <=> 2 S-Adenosyl-L-homocysteine + Precorrin 2 (R03194, EC 2.1.1.107). Catalysed by uroporphyrin-III C-methyltransferase: UPM1 (111886743).
(7) Precorrin 2 <=> Sirohydrochlorin. Reaction R03947. No gene is listed for this step.
(8) Sirohydrochlorin <=> Siroheme. Siroheme + 2 H+ <=> Fe2+ + Sirohydrochlorin (R02864, EC 4.99.1.4). Catalysed by sirohydrochlorin ferrochelatase: SIRB (111914357).

[Reaction sequence 96 (genes listed for only part of it)]
(1) AMP <=> IMP. AMP + H2O <=> IMP + Ammonia (R00181, EC 3.5.4.6). Catalysed by AMP deaminase: 111882694, 111888369, 111890715.
(2) IMP <=> Inosine. IMP + H2O <=> Inosine + Orthophosphate (R01126, EC 3.1.3.5). Catalysed by 5'/3'-nucleotidase: LOC111890785 (111890785), LOC111910326 (111910326).
(3) From the substrate of step 1: AMP <=> Adenosine. AMP + H2O <=> Adenosine + Orthophosphate (R00183, EC 3.1.3.5). Catalysed by 5'/3'-nucleotidase: LOC111890785, LOC111910326.
(4) Adenosine <=> Inosine. Reaction R01560. No gene is listed for this step.
(5) Inosine <=> Hypoxanthine. Reaction R01863. No gene is listed for this step.
(6) Hypoxanthine <=> Xanthine. Hypoxanthine + NAD+ + H2O <=> Xanthine + NADH + H+ (R01768, EC 1.17.1.4). Catalysed by xanthine dehydrogenase/oxidase: LOC111899848 (111899848), LOC111899849 (111899849). Alternatively: Hypoxanthine + Oxygen + H2O <=> Xanthine + Hydrogen peroxide (R01769, EC 1.17.3.2). Catalysed by xanthine dehydrogenase/oxidase: LOC111899848, LOC111899849.
(7) Xanthine <=> Urate. Xanthine + NAD+ + H2O <=> Urate + NADH + H+ (R02103, EC 1.17.1.4). Catalysed by xanthine dehydrogenase/oxidase: LOC111899848, LOC111899849. Alternatively: Xanthine + H2O + Oxygen <=> Urate + Hydrogen peroxide (R02107, EC 1.17.3.2). Catalysed by xanthine dehydrogenase/oxidase: LOC111899848, LOC111899849.

[Reaction sequence 97 (genes listed for only part of it)]
(1) 4-Hydroxybenzoate + all-trans-Polyprenyl diphosphate <=> 4-Hydroxy-3-polyprenylbenzoate. all-trans-Polyprenyl diphosphate + 4-Hydroxybenzoate <=> 4-Hydroxy-3-polyprenylbenzoate + Diphosphate (R05000, EC 2.5.1.39). Catalysed by 4-hydroxybenzoate polyprenyltransferase: PPT1 (111882981).
(2) 4-Hydroxy-3-polyprenylbenzoate <=> 3,4-Dihydroxy-5-polyprenylbenzoate. 4-Hydroxy-3-polyprenylbenzoate + 2 Reduced [2Fe-2S] ferredoxin + Oxygen + 2 H+ <=> 3,4-Dihydroxy-5-polyprenylbenzoate + 2 Oxidized [2Fe-2S] ferredoxin + H2O (R08770, EC 1.14.15.45). Catalysed by 4-hydroxy-3-polyprenylbenzoate 5-hydroxylase / 2-methoxy-6-polyprenylphenol 4-hydroxylase: 111882085.
(3) 3,4-Dihydroxy-5-polyprenylbenzoate <=> 3-Methoxy-4-hydroxy-5-polyprenylbenzoate. 3,4-Dihydroxy-5-polyprenylbenzoate + S-Adenosyl-L-methionine <=> 3-Methoxy-4-hydroxy-5-polyprenylbenzoate + S-Adenosyl-L-homocysteine (R08771, EC 2.1.1.114). Catalysed by polyprenyldihydroxybenzoate methyltransferase / 3-demethylubiquinol 3-O-methyltransferase: COQ3 (111902467).
(4) 3-Methoxy-4-hydroxy-5-polyprenylbenzoate <=> 2-Polyprenyl-6-methoxyphenol. 3-Methoxy-4-hydroxy-5-polyprenylbenzoate <=> 2-Polyprenyl-6-methoxyphenol + CO2 (R08772, EC 4.1.1.130). Catalysed by 4-hydroxy-3-methoxy-5-polyprenylbenzoate decarboxylase: LOC111888434 (111888434).
(5) 2-Polyprenyl-6-methoxyphenol <=> 2-Methoxy-6-all-trans-polyprenyl-1,4-benzoquinol. 2-Polyprenyl-6-methoxyphenol + 2 Reduced [2Fe-2S] ferredoxin + Oxygen + 2 H+ <=> 2-Methoxy-6-all-trans-polyprenyl-1,4-benzoquinol + 2 Oxidized [2Fe-2S] ferredoxin + H2O (R13426, EC 1.14.15.46). Catalysed by 4-hydroxy-3-polyprenylbenzoate 5-hydroxylase / 2-methoxy-6-polyprenylphenol 4-hydroxylase: 111882085.
(6) 2-Methoxy-6-all-trans-polyprenyl-1,4-benzoquinol <=> 5-Methoxy-2-methyl-3-(all-trans-polyprenyl)benzene-1,4-diol. S-Adenosyl-L-methionine + 2-Methoxy-6-all-trans-polyprenyl-1,4-benzoquinol <=> S-Adenosyl-L-homocysteine + 5-Methoxy-2-methyl-3-(all-trans-polyprenyl)benzene-1,4-diol (R09737, EC 2.1.1.201). Catalysed by 2-methoxy-6-polyprenyl-1,4-benzoquinol methylase: 111897011.
(7) 5-Methoxy-2-methyl-3-(all-trans-polyprenyl)benzene-1,4-diol => 2-Polyprenyl-3-methyl-6-methoxy-1,4-benzoquinone. Reaction R13456. No gene is listed for this step.
(8) 2-Polyprenyl-3-methyl-6-methoxy-1,4-benzoquinone <=> 2-Polyprenyl-3-methyl-5-hydroxy-6-methoxy-1,4-benzoquinone. Reaction R13408. No gene is listed for this step.
(9) 2-Polyprenyl-3-methyl-5-hydroxy-6-methoxy-1,4-benzoquinone <=> Ubiquinone. 2-Polyprenyl-3-methyl-5-hydroxy-6-methoxy-1,4-benzoquinone + S-Adenosyl-L-methionine <=> Ubiquinone + S-Adenosyl-L-homocysteine (R08781, EC 2.1.1.64). Catalysed by polyprenyldihydroxybenzoate methyltransferase / 3-demethylubiquinol 3-O-methyltransferase: COQ3.

[Reaction sequence 98]
(1) Propanoyl-CoA <=> Propenoyl-CoA. Propanoyl-CoA + Oxygen <=> Propenoyl-CoA + Hydrogen peroxide (R12356, EC 1.3.3.6). Catalysed by acyl-CoA oxidase: ACX2, ACX1, ACX4, LOC111914674.
(2) Propenoyl-CoA <=> 3-Hydroxypropionyl-CoA. 3-Hydroxypropionyl-CoA <=> Propenoyl-CoA + H2O (R03045, EC 4.2.1.17). Catalysed by enoyl-CoA hydratase: ECHIA.
(3) 3-Hydroxypropionyl-CoA <=> 3-Hydroxypropanoate. 3-Hydroxypropanoate + CoA <=> 3-Hydroxypropionyl-CoA + H2O (R03158, EC 3.1.2.4). Catalysed by 3-hydroxyisobutyryl-CoA hydrolase: LOC111889996 (111889996), LOC111895539 (111895539), LOC111897950 (111897950), LOC111899234 (111899234), LOC111905998 (111905998), LOC111912524 (111912524), LOC111913834 (111913834), LOC111913846 (111913846), LOC111913847 (111913847), LOC111914013 (111914013).
(4) 3-Hydroxypropanoate <=> 3-Oxopropanoate. 3-Hydroxypropanoate + NAD+ <=> 3-Oxopropanoate + NADH + H+ (R01608, EC 1.1.1.59). Catalysed by 3-hydroxyisobutyrate/3-hydroxypropionate dehydrogenase: 111878357.
(5) 3-Oxopropanoate <=> Acetyl-CoA. 3-Oxopropanoate + CoA + NAD+ <=> Acetyl-CoA + CO2 + NADH + H+ (R00705, EC 1.2.1.18, 1.2.1.27). Catalysed by malonate-semialdehyde dehydrogenase (acetylating) / methylmalonate-semialdehyde dehydrogenase: ALDH6B2 (111911479), 111913277. Alternatively: 3-Oxopropanoate + CoA + NADP+ <=> Acetyl-CoA + CO2 + NADPH + H+ (R00706, EC 1.2.1.18). Catalysed by malonate-semialdehyde dehydrogenase (acetylating) / methylmalonate-semialdehyde dehydrogenase: ALDH6B2, 111913277.

[Reaction sequence 99 (genes listed for only part of it)]
(1) Xanthine <=> Urate. Reaction R02103 (LOC111899848, LOC111899849), as in step 7 of reaction sequence 96. Alternatively: Reaction R02107 (LOC111899848, LOC111899849), as in step 7 of reaction sequence 96.
(2) Urate <=> 5-Hydroxyisourate. Urate + Oxygen + H2O <=> 5-Hydroxyisourate + Hydrogen peroxide (R02106, EC 1.7.3.3). Catalysed by urate oxidase: 111916296.
(3) 5-Hydroxyisourate <=> 5-Hydroxy-2-oxo-4-ureido-2,5-dihydro-1H-imidazole-5-carboxylate. 5-Hydroxyisourate + H2O <=> 5-Hydroxy-2-oxo-4-ureido-2,5-dihydro-1H-imidazole-5-carboxylate (R06601, EC 3.5.2.17). Catalysed by 5-hydroxyisourate hydrolase / 2-oxo-4-hydroxy-4-carboxy-5-ureidoimidazoline decarboxylase: 111905999.
(4) 5-Hydroxy-2-oxo-4-ureido-2,5-dihydro-1H-imidazole-5-carboxylate <=> (S)-Allantoin. 5-Hydroxy-2-oxo-4-ureido-2,5-dihydro-1H-imidazole-5-carboxylate <=> (S)-Allantoin + CO2 (R06604, EC 4.1.1.97). Catalysed by 5-hydroxyisourate hydrolase / 2-oxo-4-hydroxy-4-carboxy-5-ureidoimidazoline decarboxylase: 111905999.
(5) (S)-Allantoin <=> Allantoate. (S)-Allantoin + H2O <=> Allantoate (R02425, EC 3.5.2.5). Catalysed by allantoinase: ALN (111903988).
(6) Allantoate <=> Urea. Reaction R02422. No gene is listed for this step.

[Reaction sequence 100 (genes listed for only part of it)]
(1) Ammonia <=> L-Glutamine. ATP + L-Glutamate + Ammonia <=> ADP + Orthophosphate + L-Glutamine (R00253, EC 6.3.1.2). Catalysed by glutamine synthetase: 111881770, 111883376, GLN1;5 (111903056), 111918590.
(2) L-Glutamine <=> Carbamoyl phosphate. 2 ATP + L-Glutamine + HCO3- + H2O <=> 2 ADP + Orthophosphate + L-Glutamate + Carbamoyl phosphate (R00575, EC 6.3.5.5). Catalysed by carbamoyl-phosphate synthase large subunit: CARB (111921689); carbamoyl-phosphate synthase small subunit: CARA (111912241).
(3) Carbamoyl phosphate <=> L-Citrulline. Reaction R01398 (OTC), as in step 1 of reaction sequence 77.
(4) L-Citrulline <=> N-(L-Arginino)succinate. Reaction R01954 (LOC111880509), as in step 2 of reaction sequence 77.
(5) N-(L-Arginino)succinate <=> L-Arginine. Reaction R01086 (111894323, 111898826), as in step 3 of reaction sequence 77.
(6) L-Arginine <=> CO2 + Ammonia. Reaction R13308. No gene is listed for this step.

[Reaction sequence 101 (genes listed for only part of it)]
(1) D-Glucose 1-phosphate <=> UDP-glucose. Reaction R00289 (111883436, 111890601, 111921844, USP, UGP3), as in step 1 of reaction sequence 49.
(2) UDP-glucose <=> UDP-glucuronate. Reaction R00286 (UGD1, LOC111884936, LOC111902261, LOC111910490, LOC111920074), as in step 1 of reaction sequence 78.
(3) UDP-glucuronate <=> beta-D-Glucuronoside. Reaction R01383. No gene is listed for this step.
(4) beta-D-Glucuronoside <=> D-Glucuronate. Reaction R01478. No gene is listed for this step.
(5) D-Glucuronate <=> L-Gulonate. L-Gulonate + NADP+ <=> D-Glucuronate + NADPH + H+ (R01481, EC 1.1.1.2). Catalysed by alcohol dehydrogenase (NADP+): LOC111890651 (111890651), LOC111890652 (111890652), LOC111890655 (111890655), LOC111896735 (111896735), LOC111898236 (111898236), LOC111914658 (111914658), LOC111917091 (111917091).
(6) L-Gulonate <=> L-Gulono-1,4-lactone. Reaction R02933. No gene is listed for this step.
(7) L-Gulono-1,4-lactone => Ascorbate. L-Gulono-1,4-lactone + Oxygen <=> L-xylo-Hexulonolactone + Hydrogen peroxide (R03184, EC 1.1.3.8). Catalysed by L-gulonolactone oxidase: LOC111879985 (111879985), GULLO3 (111885866). Then: Ascorbate <=> L-xylo-Hexulonolactone (R00647). Non-enzymatic. Alternatively: L-Gulono-1,4-lactone + Oxygen <=> Ascorbate + Hydrogen peroxide (R10053, EC 1.1.3.8). Catalysed by L-gulonolactone oxidase: LOC111879985, GULLO3.

[Reaction sequence 102 (genes listed for only part of it)]
(1) L-Valine <=> 3-Methyl-2-oxobutanoic acid. Reaction R01214 (111894747, 111911663, 111913043), as in step 5 of reaction sequence 12.
(2) 3-Methyl-2-oxobutanoic acid <=> 2-Dehydropantoate. 5,10-Methylenetetrahydrofolate + 3-Methyl-2-oxobutanoic acid + H2O <=> Tetrahydrofolate + 2-Dehydropantoate (R01226, EC 2.1.2.11). Catalysed by 3-methyl-2-oxobutanoate hydroxymethyltransferase: 111878542.
(3) 2-Dehydropantoate <=> (R)-Pantoate. Reaction R02472. No gene is listed for this step.
(4) New starting compound: L-Aspartate <=> beta-Alanine. L-Aspartate <=> beta-Alanine + CO2 (R00489, EC 4.1.1.15). Catalysed by glutamate decarboxylase: LOC111893802, LOC111916043.
(5) (R)-Pantoate + beta-Alanine <=> Pantothenate. ATP + (R)-Pantoate + beta-Alanine <=> AMP + Diphosphate + Pantothenate (R02473, EC 6.3.2.1). Catalysed by pantoate--beta-alanine ligase: PANC (111907674).

[Reaction sequence 103 (genes listed for only part of it)]
(1) (6Z,9Z,12Z,15Z,18Z,21Z)-Tetracosahexaenoyl-CoA => (2E,6Z,9Z,12Z,15Z,18Z,21Z)-Tetracosaheptaenoyl-CoA. (6Z,9Z,12Z,15Z,18Z,21Z)-Tetracosahexaenoyl-CoA + Oxygen <=> (2E,6Z,9Z,12Z,15Z,18Z,21Z)-Tetracosaheptaenoyl-CoA + Hydrogen peroxide (R07934, EC 1.3.3.6). Catalysed by acyl-CoA oxidase: ACX2, ACX1, ACX4, LOC111914674.
(2) (2E,6Z,9Z,12Z,15Z,18Z,21Z)-Tetracosaheptaenoyl-CoA => (3R,6Z,9Z,12Z,15Z,18Z,21Z)-3-Hydroxytetracosahexaenoyl-CoA. Reaction R07935. No gene is listed for this step.
(3) (3R,6Z,9Z,12Z,15Z,18Z,21Z)-3-Hydroxytetracosahexaenoyl-CoA => (6Z,9Z,12Z,15Z,18Z,21Z)-3-Oxotetracosahexaenoyl-CoA. Reaction R07936. No gene is listed for this step.
(4) (6Z,9Z,12Z,15Z,18Z,21Z)-3-Oxotetracosahexaenoyl-CoA => (4Z,7Z,10Z,13Z,16Z,19Z)-Docosahexaenoyl-CoA. (4Z,7Z,10Z,13Z,16Z,19Z)-Docosahexaenoyl-CoA + Acetyl-CoA <=> CoA + (6Z,9Z,12Z,15Z,18Z,21Z)-3-Oxotetracosahexaenoyl-CoA (R07937, EC 2.3.1.16). Catalysed by acetyl-CoA acyltransferase 1: PKT3, 111901559.
(5) New starting compound: (6Z,9Z,12Z,15Z,18Z)-Tetracosapentaenoyl-CoA => (2E,6Z,9Z,12Z,15Z,18Z)-Tetracosahexaenoyl-CoA. (6Z,9Z,12Z,15Z,18Z)-Tetracosapentaenoyl-CoA + Oxygen <=> (2E,6Z,9Z,12Z,15Z,18Z)-Tetracosahexaenoyl-CoA + Hydrogen peroxide (R07950, EC 1.3.3.6). Catalysed by acyl-CoA oxidase: ACX2, ACX1, ACX4, LOC111914674.
(6) (2E,6Z,9Z,12Z,15Z,18Z)-Tetracosahexaenoyl-CoA => (3R,6Z,9Z,12Z,15Z,18Z)-3-Hydroxytetracosapentaenoyl-CoA. Reaction R07951. No gene is listed for this step.
(7) (3R,6Z,9Z,12Z,15Z,18Z)-3-Hydroxytetracosapentaenoyl-CoA => (6Z,9Z,12Z,15Z,18Z)-3-Oxotetracosapentaenoyl-CoA. Reaction R07952. No gene is listed for this step.
(8) (6Z,9Z,12Z,15Z,18Z)-3-Oxotetracosapentaenoyl-CoA => (4Z,7Z,10Z,13Z,16Z)-Docosapentaenoyl-CoA. (4Z,7Z,10Z,13Z,16Z)-Docosapentaenoyl-CoA + Acetyl-CoA <=> CoA + (6Z,9Z,12Z,15Z,18Z)-3-Oxotetracosapentaenoyl-CoA (R07953, EC 2.3.1.16). Catalysed by acetyl-CoA acyltransferase 1: PKT3, 111901559.

[Reaction sequence 104 (genes listed for only part of it)]
(1) 3-Methyl-2-oxobutanoic acid <=> 2-Dehydropantoate. Reaction R01226 (111878542), as in step 2 of reaction sequence 102.
(2) 2-Dehydropantoate <=> (R)-Pantoate. Reaction R02472. No gene is listed for this step.
(3) New starting compound: Spermine <=> 3-Aminopropanal. Spermine + Oxygen + H2O <=> Spermidine + 3-Aminopropanal + Hydrogen peroxide (R09076, EC 1.5.3.16, 1.5.3.17). Catalysed by spermine oxidase: 111892605, PAO5 (111905622); polyamine oxidase: PAO1 (111912665); polyamine oxidase: 111884410, 111898938, 111914638.
(4) 3-Aminopropanal <=> beta-Alanine. 3-Aminopropanal + NAD+ + H2O <=> beta-Alanine + NADH + H+ (R00904, EC 1.2.1.3). Catalysed by aldehyde dehydrogenase (NAD+): 111876444, 111877488, 111877489, 111891660, 111899175, 111899853, ALDH3H1 (111901932); aldehyde dehydrogenase family 7 member A1: ALDH7B4.
(5) (R)-Pantoate + beta-Alanine <=> Pantothenate. Reaction R02473 (PANC), as in step 5 of reaction sequence 102.

[Reaction sequence 105]
(1) Chorismate <=> Prephenate. Reaction R01715 (CM1, 111920056), as in step 1 of reaction sequence 60.
(2) Prephenate <=> Phenylpyruvate. Prephenate <=> Phenylpyruvate + H2O + CO2 (R01373, EC 4.2.1.51, 4.2.1.91). Catalysed by arogenate/prephenate dehydratase: LOC111895272, ADT1, LOC111896614, LOC111897482, LOC111901426.
(3) Phenylpyruvate <=> L-Phenylalanine. L-Phenylalanine + 2-Oxoglutarate <=> Phenylpyruvate + L-Glutamate (R00694, EC 2.6.1.1, 2.6.1.5, 2.6.1.9). Catalysed by aspartate aminotransferase, chloroplastic: ASP5; tyrosine aminotransferase: LOC111884400, LOC111906702, LOC111906715, LOC111906716, LOC111906717, LOC111916900, LOC111919969; histidinol-phosphate aminotransferase: LOC111898703; aspartate aminotransferase, cytoplasmic: ASP3, 111918610; aspartate aminotransferase, mitochondrial: ASP1; bifunctional aspartate aminotransferase and glutamate/aspartate-prephenate aminotransferase: AAT, 111876627.

[Reaction sequence 106 (genes listed for only part of it)]
(1) L-Methionine <=> S-Adenosyl-L-methionine. Reaction R00177 (LOC111880479, LOC111893008, LOC111894057, LOC111914201, LOC111916361), as in step 1 of reaction sequence 18.
(2) S-Adenosyl-L-methionine <=> S-Adenosyl-L-homocysteine. S-Adenosyl-L-methionine + DNA cytosine <=> S-Adenosyl-L-homocysteine + 5-Methylcytosine in DNA (R04858, EC 2.1.1.37). Catalysed by DNA (cytosine-5)-methyltransferase 1: 111876994, 111878393, CMT3 (111887753), 111891835, 111905319; DNA (cytosine-5)-methyltransferase 3: LOC111884521 (111884521).
(3) S-Adenosyl-L-homocysteine <=> L-Homocysteine. S-Adenosyl-L-homocysteine + H2O <=> Adenosine + L-Homocysteine (R00192, EC 3.13.2.1). Catalysed by adenosylhomocysteinase: 111896942, 111905147, 111912064.
(4) L-Serine + L-Homocysteine <=> L-Cystathionine. Reaction R01290. No gene is listed for this step.

[Reaction sequence 107 (genes listed for only part of it)]
(1) 1-Phosphatidyl-D-myo-inositol <=> 1-Phosphatidyl-1D-myo-inositol 4-phosphate. ATP + 1-Phosphatidyl-D-myo-inositol <=> ADP + 1-Phosphatidyl-1D-myo-inositol 4-phosphate (R03361, EC 2.7.1.67). Catalysed by phosphatidylinositol 4-kinase A: 111918227, 111920216; phosphatidylinositol 4-kinase B: LOC111890490 (111890490), LOC111897585 (111897585).
(2) 1-Phosphatidyl-1D-myo-inositol 4-phosphate <=> 1-Phosphatidyl-D-myo-inositol 4,5-bisphosphate. ATP + 1-Phosphatidyl-1D-myo-inositol 4-phosphate <=> ADP + 1-Phosphatidyl-D-myo-inositol 4,5-bisphosphate (R03469, EC 2.7.1.68). Catalysed by 1-phosphatidylinositol-4-phosphate 5-kinase: LOC111877979 (111877979), LOC111879391 (111879391), LOC111880132 (111880132), LOC111880136 (111880136), LOC111880711 (111880711), LOC111881061 (111881061), LOC111881063 (111881063), LOC111891747 (111891747), PIP5K9 (111894120), LOC111908817 (111908817).
(3) 1-Phosphatidyl-D-myo-inositol 4,5-bisphosphate <=> D-myo-Inositol 1,4,5-trisphosphate. 1-Phosphatidyl-D-myo-inositol 4,5-bisphosphate + H2O <=> D-myo-Inositol 1,4,5-trisphosphate + 1,2-Diacyl-sn-glycerol (R03435, EC 3.1.4.11). Catalysed by phosphatidylinositol phospholipase C, delta: LOC111887998 (111887998), LOC111893156 (111893156), LOC111893157 (111893157), LOC111893207 (111893207), LOC111896815 (111896815), LOC111901278 (111901278), LOC111901282 (111901282), LOC111912544 (111912544), LOC111919711 (111919711), LOC111919712 (111919712).
(4) D-myo-Inositol 1,4,5-trisphosphate <=> 1D-myo-Inositol 1,3,4,5-tetrakisphosphate. Reaction R03433. No gene is listed for this step.

[Reaction sequence 108 (genes listed for only part of it)]
(1) D-Ribulose 5-phosphate <=> D-Arabinose 5-phosphate. D-Arabinose 5-phosphate <=> D-Ribulose 5-phosphate (R01530, EC 5.3.1.13). Catalysed by arabinose-5-phosphate isomerase: SETH3 (111914506).
(2) D-Arabinose 5-phosphate <=> 3-Deoxy-D-manno-octulosonate 8-phosphate. 3-Deoxy-D-manno-octulosonate 8-phosphate + Orthophosphate <=> Phosphoenolpyruvate + D-Arabinose 5-phosphate + H2O (R03254, EC 2.5.1.55). Catalysed by 2-dehydro-3-deoxyphosphooctonate aldolase (KDO 8-P synthase): 111921606.
(3) 3-Deoxy-D-manno-octulosonate 8-phosphate <=> 3-Deoxy-D-manno-octulosonate. Reaction R03350. No gene is listed for this step.
(4) 3-Deoxy-D-manno-octulosonate <=> CMP-3-deoxy-D-manno-octulosonate. CTP + 3-Deoxy-D-manno-octulosonate <=> Diphosphate + CMP-3-deoxy-D-manno-octulosonate (R03351, EC 2.7.7.38). Catalysed by 3-deoxy-manno-octulosonate cytidylyltransferase (CMP-KDO synthetase): LOC111892685 (111892685), LOC111907116 (111907116).

[Reaction sequence 109 (genes listed for only part of it)]
(1) Pyruvate <=> (R)-2-Methylmalate. Reaction R07399. No gene is listed for this step.
(2) (R)-2-Methylmalate <=> 2-Methylmaleate. (R)-2-Methylmalate <=> 2-Methylmaleate + H2O (R03896, EC 4.2.1.35). Catalysed by 3-isopropylmalate/(R)-2-methylmalate dehydratase large subunit: 111881727, 111885917; 3-isopropylmalate/(R)-2-methylmalate dehydratase small subunit: 111891613.
(3) 2-Methylmaleate <=> D-erythro-3-Methylmalate. 2-Methylmaleate + H2O <=> D-erythro-3-Methylmalate (R03898, EC 4.2.1.35). Catalysed by 3-isopropylmalate/(R)-2-methylmalate dehydratase large subunit: 111881727, 111885917; 3-isopropylmalate/(R)-2-methylmalate dehydratase small subunit: 111891613.
(4) D-erythro-3-Methylmalate <=> 2-Oxobutanoate. 2-Oxobutanoate + CO2 + NADH + H+ <=> D-erythro-3-Methylmalate + NAD+ (R00994, EC 1.1.1.85). Catalysed by 3-isopropylmalate dehydrogenase: 111878209.

[Reaction sequence 110 (genes listed for only part of it)]
(1) D-Galactose <=> alpha-D-Galactose (R10619, EC 5.1.3.3). Catalysed by aldose 1-epimerase: LOC111882661 (111882661), LOC111906798 (111906798).
(2) alpha-D-Galactose <=> alpha-D-Galactose 1-phosphate. Reaction R01092. No gene is listed for this step.
(3) alpha-D-Galactose 1-phosphate + UDP-glucose <=> UDP-alpha-D-galactose + D-Glucose 1-phosphate. UDP-glucose + alpha-D-Galactose 1-phosphate <=> D-Glucose 1-phosphate + UDP-alpha-D-galactose (R00955, EC 2.7.7.12). Catalysed by UDPglucose--hexose-1-phosphate uridylyltransferase: 111900849.
(4) UDP-alpha-D-galactose <=> UDP-glucose. UDP-glucose <=> UDP-alpha-D-galactose (R00291, EC 5.1.3.2). Catalysed by UDP-glucose 4-epimerase: LOC111894285 (111894285), LOC111898766 (111898766), UGE5 (111918798), UGE3 (111920804).

[Reaction sequence 111 (genes listed for only part of it)]
(1) Keratan sulfate <=> (Gal)2 (GlcNAc)2 (S)3. Reaction R07805. No gene is listed for this step.
(2) (Gal)2 (GlcNAc)2 (S)3 <=> (Gal)2 (GlcNAc)2 (S)2. Reaction R07806. No gene is listed for this step.
(3) (Gal)2 (GlcNAc)2 (S)2 <=> (Gal)1 (GlcNAc)2 (S)2. G01977 + H2O <=> G13073 + D-Galactose (R07807, EC 3.2.1.23). Catalysed by beta-galactosidase: BGAL17 (111889048).
(4) (Gal)1 (GlcNAc)2 (S)2 <=> (Gal)1 (GlcNAc)2 (S)1. Reaction R07808. No gene is listed for this step.
(5) (Gal)1 (GlcNAc)2 (S)1 <=> (Gal)1 (GlcNAc)1 (S)1. G13074 + H2O <=> G01391 + N-Acetyl-D-glucosamine (R07809, EC 3.2.1.52). Catalysed by hexosaminidase: 111883636, 111883637, HEXO1 (111895244), HEXO3 (111916354).
Alternative to steps 4-5: (Gal)1 (GlcNAc)2 (S)2 <=> (Gal)1 (GlcNAc)1 (S)1. G13073 + H2O <=> G01391 + N-Acetyl-D-glucosamine 6-sulfate (R07810, EC 3.2.1.52). Catalysed by hexosaminidase: 111883636, 111883637, HEXO1, HEXO3.

[Reaction sequence 112 (genes listed for only part of it)]
(1) Betaine <=> N,N-Dimethylglycine. Reaction R13016. No gene is listed for this step.
(2) N,N-Dimethylglycine <=> Sarcosine. Reaction R01564 or R01565 or R13028. No gene is listed for this step.
(3) Sarcosine <=> Glycine. Sarcosine + H2O + Oxygen <=> Glycine + Formaldehyde + Hydrogen peroxide (R00610, EC 1.5.3.1). Catalysed by sarcosine oxidase / L-pipecolate oxidase: LOC111886380 (111886380).
(4) Glycine <=> L-Serine. Reaction R00945 (111877987, 111891699, 111895989, 111898854, SHM4, 111913660, 111917204), as in step 6 of reaction sequence 15.
(5) L-Serine <=> Pyruvate. L-Serine <=> Pyruvate + Ammonia (R00220, EC 4.3.1.19). Catalysed by threonine dehydratase: LOC111894073 (111894073), LOC111906545 (111906545).

[Reaction sequence 113 (genes listed for only part of it)]
(1) L-Tryptophan <=> Tryptamine. L-Tryptophan <=> Tryptamine + CO2 (R00685, EC 4.1.1.105, 4.1.1.28). Catalysed by aromatic-L-amino-acid/L-tryptophan decarboxylase: 111882896, 111882900, 111891441, AAS (111912552), 111916905.
(2) Tryptamine <=> Serotonin. Reaction R12659. No gene is listed for this step.
(3) Serotonin <=> N-Acetylserotonin. Acetyl-CoA + Serotonin <=> CoA + N-Acetylserotonin (R02911, EC 2.3.1.87). Catalysed by aralkylamine N-acetyltransferase: 111918409, NSI (111919310).
(4) N-Acetylserotonin <=> Melatonin. S-Adenosyl-L-methionine + N-Acetylserotonin <=> S-Adenosyl-L-homocysteine + Melatonin (R03130, EC 2.1.1.4). Catalysed by caffeic acid 3-O-methyltransferase / acetylserotonin O-methyltransferase / flavone 3'-O-methyltransferase: LOC111885575, LOC111885585, LOC111903002, LOC111903004, LOC111903396, LOC111920419; acetylserotonin O-methyltransferase, plant: LOC111882386 (111882386), LOC111884651 (111884651), LOC111914969 (111914969), LOC111914970 (111914970), LOC111914971 (111914971), LOC111914972 (111914972).

[Reaction sequence 114 (genes listed for only part of it)]
(1) C22970 <=> C22971. C22970 + H2O <=> C22971 + Hexadecanoic acid (R13398, EC 3.-.-.-). Catalysed by GPI inositol-deacylase: 111883268.
(2) C22971 <=> C22963. C22971 + H2O <=> C22963 + Ethanolamine phosphate (R13399, EC 3.1.-.-). Catalysed by ethanolamine phosphate phosphodiesterase: LOC111910379 (111910379), LOC111917397 (111917397).
(3) C22963 <=> C22964. C22963 + H2O <=> C22964 + Unsaturated fatty acid (R13394, EC 3.1.1.-). Catalysed by post-GPI attachment to proteins factor 3: LOC111886158 (111886158), LOC111886481 (111886481), LOC111901691 (111901691).
(4) C22964 <=> C22965. Reaction R13396. No gene is listed for this step.

[Reaction sequence 115 (genes listed for only part of it)]
(1) Naringenin <=> Dihydrokaempferol. Naringenin + 2-Oxoglutarate + Oxygen <=> Dihydrokaempferol + Succinate + CO2 (R02444, EC 1.14.11.9). Catalysed by naringenin 3-dioxygenase: F3H (111897600).
(2) Dihydrokaempferol <=> cis-3,4-Leucopelargonidin. cis-3,4-Leucopelargonidin + NADP+ <=> Dihydrokaempferol + NADPH + H+ (R03123, EC 1.1.1.219). Catalysed by bifunctional dihydroflavonol 4-reductase/flavanone 4-reductase: DFR (111897350).
(3) cis-3,4-Leucopelargonidin <=> Pelargonidin. Reaction R04276. No gene is listed for this step.

[Reaction sequence 116 (genes listed for only part of it)]
(1) Choline <=> Choline phosphate. ATP + Choline <=> ADP + Choline phosphate (R01021, EC 2.7.1.32). Catalysed by choline/ethanolamine kinase: CK1, LOC111921655.
(2) Choline phosphate <=> CDP-choline. CTP + Choline phosphate <=> Diphosphate + CDP-choline (R01890, EC 2.7.7.15). Catalysed by choline-phosphate cytidylyltransferase: LOC111882969 (111882969), LOC111887817 (111887817).
(3) CDP-choline <=> Phosphatidylcholine. Reaction R01321. No gene is listed for this step.

[Reaction sequence 117 (genes listed for only part of it)]
(1) Phosphatidate <=> CDP-diacylglycerol. CTP + Phosphatidate <=> Diphosphate + CDP-diacylglycerol (R01799, EC 2.7.7.41). Catalysed by phosphatidate cytidylyltransferase: 111881388, 111882990, 111891023, 111899622.
(2) CDP-diacylglycerol <=> Phosphatidylserine. Reaction R01800. No gene is listed for this step.
(3) Phosphatidylserine <=> Phosphatidylethanolamine. Phosphatidylserine <=> Phosphatidylethanolamine + CO2 (R02055, EC 4.1.1.65). Catalysed by phosphatidylserine decarboxylase: PSD1 (111883003), 111899003, 111904311.

[Reaction sequence 118]
(1) Starch <=> D-Glucose 1-phosphate. Starch + Orthophosphate <=> Amylose + D-Glucose 1-phosphate (R02111, EC 2.4.1.1). Catalysed by glycogen phosphorylase: 111880191, PHS2 (111880317), 111884671, 111902643; 4-alpha-glucanotransferase: DPE2 (111917066), DPE1 (111918908).
(2) D-Glucose 1-phosphate <=> D-Glucose 6-phosphate (R08639, EC 5.4.2.2). Catalysed by phosphoglucomutase: LOC111890375 (111890375), PGM (111901682).

[Reaction sequence 119]
(1) p-Coumaroyl-CoA <=> Isoliquiritigenin. p-Coumaroyl-CoA + 3 Malonyl-CoA + NADPH + H+ <=> Isoliquiritigenin + 4 CoA + 3 CO2 + NADP+ + H2O (R06568, EC 2.3.1.170). Catalysed by chalcone synthase: LOC111882072, LOC111882075, LOC111882076, LOC111882082, LOC111882088, LOC111882089, LOC111882091, LOC111883451, LOC111901848.
(2) Isoliquiritigenin <=> Liquiritigenin (R06556, EC 5.5.1.6). Catalysed by chalcone isomerase: TT5, LOC111905480, CHIL.

[Further reactions]
trans-Hex-2-enoyl-CoA <=> Hexanoyl-CoA. trans-Hex-2-enoyl-CoA + NADPH + H+ <=> Hexanoyl-CoA + NADP+ (R06985, EC 1.3.1.38). Catalysed by mitochondrial enoyl-[acyl-carrier protein] reductase / trans-2-enoyl-CoA reductase: LOC111886574.
trans-Oct-2-enoyl-CoA <=> Octanoyl-CoA. Octanoyl-CoA + NADP+ <=> trans-Oct-2-enoyl-CoA + NADPH + H+ (R03776, EC 1.3.1.38). Catalysed by mitochondrial enoyl-[acyl-carrier protein] reductase / trans-2-enoyl-CoA reductase: LOC111886574.
trans-Dec-2-enoyl-CoA <=> Decanoyl-CoA. Decanoyl-CoA + NADP+ <=> trans-Dec-2-enoyl-CoA + NADPH + H+ (R04753, EC 1.3.1.38). Catalysed by mitochondrial enoyl-[acyl-carrier protein] reductase / trans-2-enoyl-CoA reductase: LOC111886574.
2-trans-Dodecenoyl-CoA <=> Lauroyl-CoA. Lauroyl-CoA + NADP+ <=> 2-trans-Dodecenoyl-CoA + NADPH + H+ (R03856, EC 1.3.1.38). Catalysed by mitochondrial enoyl-[acyl-carrier protein] reductase / trans-2-enoyl-CoA reductase: LOC111886574.
trans-Tetradec-2-enoyl-CoA <=> Tetradecanoyl-CoA. Tetradecanoyl-CoA + NADP+ <=> trans-Tetradec-2-enoyl-CoA + NADPH + H+ (R03989, EC 1.3.1.38). Catalysed by mitochondrial enoyl-[acyl-carrier protein] reductase / trans-2-enoyl-CoA reductase: LOC111886574.
trans-Hexadec-2-enoyl-CoA <=> Palmitoyl-CoA. Palmitoyl-CoA + NADP+ <=> trans-Hexadec-2-enoyl-CoA + NADPH + H+ (R01278, EC 1.3.1.38). Catalysed by mitochondrial enoyl-[acyl-carrier protein] reductase / trans-2-enoyl-CoA reductase: LOC111886574.
Zymosterol <=> Fecosterol. S-Adenosyl-L-methionine + Zymosterol <=> S-Adenosyl-L-homocysteine + Fecosterol (R04427, EC 2.1.1.41). Catalysed by sterol 24-C-methyltransferase: 111900335, 111912645, 111912658.

This pathway is Metabolic pathways - Lactuca sativa (garden lettuce).
KEGG pathway lsv01100
